# Cardiolipin Biosynthesis CL(8:0/12:0/18:0/i-22:0) (SMP0305049)

Organism: Mus musculus
Category: Metabolite Pathway / Metabolic

## Description
Cardiolipin (CL) is an important component of the inner mitochondrial membrane where it constitutes about 20% of the total lipid composition. It is essential for the optimal function of numerous enzymes that are involved in mitochondrial energy metabolism (Wikipedia). Cardiolipin biosynthesis occurs mainly in the mitochondria, but there also exists an alternative synthesis route for CDP-diacylglycerol that takes place in the endoplasmic reticulum. This second route may supplement this pathway. All membrane-localized enzymes are coloured dark green in the image. First, dihydroxyacetone phosphate (or glycerone phosphate) from glycolysis is used by the cytosolic enzyme glycerol-3-phosphate dehydrogenase [NAD(+)] to synthesize sn-glycerol 3-phosphate. Second, the mitochondrial outer membrane enzyme glycerol-3-phosphate acyltransferase esterifies an acyl-group to the sn-1 position of sn-glycerol 3-phosphate to form 1-acyl-sn-glycerol 3-phosphate (lysophosphatidic acid or LPA). Third, the enzyme 1-acyl-sn-glycerol-3-phosphate acyltransferase converts LPA into phosphatidic acid (PA or 1,2-diacyl-sn-glycerol 3-phosphate) by esterifying an acyl-group to the sn-2 position of the glycerol backbone. PA is then transferred to the inner mitochondrial membrane to continue cardiolipin synthesis. Fourth, magnesium-dependent phosphatidate cytidylyltransferase catalyzes the conversion of PA into CDP-diacylglycerol. Fifth, CDP-diacylglycerol--glycerol-3-phosphate 3-phosphatidyltransferase synthesizes phosphatidylglycerophosphate (PGP). Sixth, phosphatidylglycerophosphatase and protein-tyrosine phosphatase dephosphorylates PGP to form phosphatidylglycerol (PG). Last, cardiolipin synthase catalyzes the synthesis of cardiolipin by transferring a phosphatidyl group from a second CDP-diacylglycerol to PG. It requires a divalent metal cation cofactor.

## References
PMID 3027100, PMID 3755721, PMID 3015943, PMID 1721057, PMID 16682971, PMID 16141072